818.0 (lanl/friendlyNets): Glyoxylate and dicarboxylate metabolism
Organism: Bacteroides thetaiotaomicron
4 reactions and 4 genes.
The model file names no subsystems; reactions are grouped by the subsystem or pathway that their identifiers have in BiGG, VMH, KEGG or MetaCyc, so a group may be only a fragment of its pathway.

1. hydrogen-peroxide:hydrogen-peroxide oxidoreductase (rxn00006_c0), EC 1.11.1.21, 1.11.1.6
   2 H2O + O2 => 2 H2O2  (cytosol)
   Genes: FE838_RS23405 [WP_011108073.1]

2. 4-hydroxy-2-oxoglutarate glyoxylate-lyase (pyruvate-forming) (rxn00328_c0), EC 4.1.3.16, 4.1.3.42
   4-Hydroxy-2-oxoglutarate <=> Glyoxalate + Pyruvate  (cytosol)
   Genes: FE838_RS15875 [WP_008763050.1] and FE838_RS15875 [WP_008763050.1]

3. 10-Formyltetrahydrofolate amidohydrolase (rxn00691_c0), EC 3.5.1.10
   H2O + 10-Formyltetrahydrofolate => Formate + H+ + Tetrahydrofolate  (cytosol)
   Genes: purU [WP_008762395.1]

4. 2-Phosphoglycolate phosphohydrolase (rxn00980_c0), EC 3.1.3.18
   2-Phosphoglycolate + H2O => Glycolate + Phosphate  (cytosol)
   Genes: FE838_RS10420 [WP_011109158.1]

Genes: FE838_RS23405, FE838_RS15875, purU, FE838_RS10420